# Metabolic pathways - Telmatocola sphagniphila (part 4 of 6)
KEGG pathway tsph01100
Organism: Telmatocola sphagniphila (Prokaryotes > Bacteria > Planctomycetota > Telmatocola)
Genes are placed on KEGG's reference pathway by orthology. The organism may not use every step.

[UDP-ManNAc3NAcA biosynthesis, UDP-GlcNAc => UDP-ManNAc3NAcA (module M01035, partly present)]
4) UDP-2-acetamido-3-amino-2,3-dideoxy-alpha-D-glucuronate <=> UDP-2,3-diacetamido-2,3-dideoxy-alpha-D-glucuronate. Acetyl-CoA + UDP-2-acetamido-3-amino-2,3-dideoxy-alpha-D-glucuronate <=> CoA + UDP-2,3-diacetamido-2,3-dideoxy-alpha-D-glucuronate (R10100, EC 2.3.1.201). Catalysed by UDP-2-acetamido-3-amino-2,3-dideoxy-glucuronate N-acetyltransferase: KIH39_20115.
5) UDP-2,3-diacetamido-2,3-dideoxy-alpha-D-glucuronate <=> UDP-2,3-diacetamido-2,3-dideoxy-alpha-D-mannuronate. Reaction R09600. No gene is listed for this step.

[Polyamine biosynthesis, arginine => agmatine => putrescine => spermidine (module M00133, partly present)]
1) L-Arginine <=> Agmatine. L-Arginine <=> Agmatine + CO2 (R00566, EC 4.1.1.19). Catalysed by arginine decarboxylase: speA (KIH39_26315).
2) Agmatine <=> Putrescine. Agmatine + H2O <=> Putrescine + Urea (R01157, EC 3.5.3.11). Catalysed by agmatinase: KIH39_18710.
3) New starting compound: S-Adenosyl-L-methionine <=> S-Adenosylmethioninamine. Reaction R00178. No gene is listed for this step.
4) S-Adenosylmethioninamine + Putrescine <=> Spermidine. Reaction R01920. No gene is listed for this step.

[GABA biosynthesis, eukaryotes, putrescine => GABA (module M00135, partly present)]
1) Putrescine <=> N-Acetylputrescine. Reaction R01156. No gene is listed for this step.
2) N-Acetylputrescine <=> N4-Acetylaminobutanal. N-Acetylputrescine + H2O + Oxygen <=> N4-Acetylaminobutanal + Ammonia + Hydrogen peroxide (R04025, EC 1.4.3.4). Catalysed by monoamine oxidase: KIH39_08590, KIH39_12150.
3) N4-Acetylaminobutanal <=> 4-Acetamidobutanoate. N4-Acetylaminobutanal + NAD+ + H2O <=> 4-Acetamidobutanoate + NADH + H+ (R05050, EC 1.2.1.3). Catalysed by aldehyde dehydrogenase (NAD+): KIH39_03590, KIH39_13395.
4) 4-Acetamidobutanoate <=> 4-Aminobutanoate. Reaction R01987. No gene is listed for this step.

[Catecholamine biosynthesis, tyrosine => dopamine => noradrenaline => adrenaline (module M00042, partly present)]
1) L-Tyrosine <=> 3,4-Dihydroxy-L-phenylalanine. L-Tyrosine + Oxygen <=> 3,4-Dihydroxy-L-phenylalanine + H2O (R00731, EC 1.14.18.1). Catalysed by tyrosinase: KIH39_18375.
2) 3,4-Dihydroxy-L-phenylalanine <=> Dopamine. 3,4-Dihydroxy-L-phenylalanine <=> Dopamine + CO2 (R02080, EC 4.1.1.28). Catalysed by aromatic-L-amino-acid/L-tryptophan decarboxylase: KIH39_17370.
3) Dopamine <=> L-Noradrenaline. Reaction R02535. No gene is listed for this step.
4) L-Noradrenaline <=> L-Adrenaline. Reaction R02533. No gene is listed for this step.

[Glycogen degradation, glycogen => glucose-6P (module M00855, partly present)]
1) Starch <=> D-Glucose 1-phosphate. Starch + Orthophosphate <=> Amylose + D-Glucose 1-phosphate (R02111, EC 2.4.1.1). Catalysed by glycogen phosphorylase: glgP (KIH39_04975), glgP (KIH39_14070); 4-alpha-glucanotransferase: malQ (KIH39_22190).
2) D-Glucose 1-phosphate <=> D-Glucose 6-phosphate (R08639, EC 5.4.2.2). Catalysed by phosphoglucomutase: KIH39_20965.

[Lipoic acid biosynthesis, plants and bacteria, octanoyl-ACP => dihydrolipoyl-E2/H (module M00881, partly present)]
1) Octanoyl-[acp] <=> [Lipoyl-carrier protein E2]-N6-octanoyl-L-lysine. Reaction R12427. No gene is listed for this step.
2) [Lipoyl-carrier protein E2]-N6-octanoyl-L-lysine <=> Enzyme N6-(dihydrolipoyl)lysine. [Lipoyl-carrier protein E2]-N6-octanoyl-L-lysine + [Fe-S] cluster scaffold protein carrying a [4Fe-4S]2+ cluster + 2 S-Adenosyl-L-methionine + 2 Reduced [2Fe-2S] ferredoxin + 8 H+ <=> Enzyme N6-(dihydrolipoyl)lysine + [Fe-S] cluster scaffold protein + 2 Hydrogen sulfide + 4 Fe2+ + 2 L-Methionine + 2 5'-Deoxyadenosine + 2 Oxidized [2Fe-2S] ferredoxin (R12423, EC 2.8.1.8). Catalysed by lipoyl synthase: lipA (KIH39_19880).
3) From the substrate of step 1: Octanoyl-[acp] <=> [Glycine cleavage system H]-N6-octanoyl-L-lysine. Reaction R12428. No gene is listed for this step.
4) [Glycine cleavage system H]-N6-octanoyl-L-lysine <=> Dihydrolipoylprotein. [Glycine cleavage system H]-N6-octanoyl-L-lysine + [Fe-S] cluster scaffold protein carrying a [4Fe-4S]2+ cluster + 2 S-Adenosyl-L-methionine + 2 Reduced [2Fe-2S] ferredoxin + 8 H+ <=> Dihydrolipoylprotein + [Fe-S] cluster scaffold protein + 2 Hydrogen sulfide + 4 Fe2+ + 2 L-Methionine + 2 5'-Deoxyadenosine + 2 Oxidized [2Fe-2S] ferredoxin (R12424, EC 2.8.1.8). Catalysed by lipoyl synthase: lipA.

[Guanine ribonucleotide degradation, GMP => Urate (module M00959, partly present)]
1) GMP <=> Guanosine. GMP + H2O <=> Guanosine + Orthophosphate (R01227, EC 3.1.3.5). Catalysed by 5'-nucleotidase: KIH39_18090; 5'/3'-nucleotidase: surE (KIH39_19325), surE (KIH39_24835).
2) Guanosine <=> Guanine. Guanosine + Orthophosphate <=> Guanine + alpha-D-Ribose 1-phosphate (R02147, EC 2.4.2.1). Catalysed by purine-nucleoside phosphorylase: KIH39_00305, KIH39_04425.
3) Guanine <=> Xanthine. Reaction R01676. No gene is listed for this step.
4) Xanthine <=> Urate. Reaction R02103 or R02107. No gene is listed for this step.

[CDP-Abe biosynthesis, Glc-1P => CDP-Abe (module M01030, partly present)]
1) D-Glucose 1-phosphate <=> CDP-glucose. CTP + D-Glucose 1-phosphate <=> Diphosphate + CDP-glucose (R00956, EC 2.7.7.33). Catalysed by glucose-1-phosphate cytidylyltransferase: rfbF (KIH39_15005).
2) CDP-glucose <=> CDP-4-dehydro-6-deoxy-D-glucose. CDP-glucose <=> CDP-4-dehydro-6-deoxy-D-glucose + H2O (R02426, EC 4.2.1.45). Catalysed by CDP-glucose 4,6-dehydratase: rfbG (KIH39_15010).
3) CDP-4-dehydro-6-deoxy-D-glucose <=> CDP-4-dehydro-3,6-dideoxy-D-glucose. Reaction R03391 or R03392. No gene is listed for this step.
4) CDP-4-dehydro-3,6-dideoxy-D-glucose <=> CDP-abequose. Reaction R08711. No gene is listed for this step.

[Further reactions]
- 3-Oxohexanoyl-CoA <=> Butanoyl-CoA + Acetyl-CoA. Acetyl-CoA + Butanoyl-CoA <=> CoA + 3-Oxohexanoyl-CoA (R01177, EC 2.3.1.9). Catalysed by acetyl-CoA C-acetyltransferase: KIH39_03600.
- Crotonoyl-CoA <=> (S)-3-Hydroxybutanoyl-CoA. (S)-3-Hydroxybutanoyl-CoA <=> Crotonoyl-CoA + H2O (R03026, EC 4.2.1.150). Catalysed by short-chain-enoyl-CoA hydratase: KIH39_03580.
- Acetoacetyl-CoA <=> Acetyl-CoA. 2 Acetyl-CoA <=> CoA + Acetoacetyl-CoA (R00238, EC 2.3.1.9). Catalysed by acetyl-CoA C-acetyltransferase: KIH39_03600.
- 7,9,12-Octaketide intermediate 3 <=> Octaketide bicyclic intermediate. 7,9,12-Octaketide intermediate 3 <=> Octaketide bicyclic intermediate + H2O (R09305, EC 4.-.-.-). Catalysed by cyclase: KIH39_25435.
- (R)-3-Hydroxybutanoyl-CoA <=> Crotonoyl-CoA. (R)-3-Hydroxybutanoyl-CoA <=> Crotonoyl-CoA + H2O (R03027, EC 4.2.1.55). Catalysed by 3-hydroxybutyryl-CoA dehydratase: KIH39_15155.
- 2-Oxoglutarate <=> L-Glutamate. L-Glutamate + NADP+ + H2O <=> 2-Oxoglutarate + Ammonia + NADPH + H+ (R00248, EC 1.4.1.3). Catalysed by glutamate dehydrogenase (NAD(P)+): KIH39_16755.
- D-Erythrose 4-phosphate + Glycerone phosphate <=> Sedoheptulose 1,7-bisphosphate. Sedoheptulose 1,7-bisphosphate <=> Glycerone phosphate + D-Erythrose 4-phosphate (R01829, EC 4.1.2.13). Catalysed by fructose-bisphosphate aldolase, class I: KIH39_09235, KIH39_14050; fructose-bisphosphate aldolase, class II: fba.
- 6-(Hydroxymethyl)-7,8-dihydropterin <=> Dihydropteroate. 6-(Hydroxymethyl)-7,8-dihydropterin + 4-Aminobenzoate <=> Dihydropteroate + H2O (R03066, EC 2.5.1.15). Catalysed by dihydropteroate synthase: folP (KIH39_02245).
- 6-Hydroxymethyl-7,8-dihydropterin diphosphate <=> Dihydropteroate. 6-Hydroxymethyl-7,8-dihydropterin diphosphate + 4-Aminobenzoate <=> Diphosphate + Dihydropteroate (R03067, EC 2.5.1.15). Catalysed by dihydropteroate synthase: folP.
- Dihydropteroate <=> Dihydrofolate. ATP + Dihydropteroate + L-Glutamate <=> ADP + Orthophosphate + Dihydrofolate (R02237, EC 6.3.2.12, 6.3.2.17). Catalysed by dihydrofolate synthase / folylpolyglutamate synthase: KIH39_24535.
- Cobalt-dihydro-precorrin 6 <=> Cobalt-precorrin 7. Cobalt-dihydro-precorrin 6 + S-Adenosyl-L-methionine <=> Cobalt-precorrin 7 + S-Adenosyl-L-homocysteine + CO2 (R07774, EC 2.1.1.196). Catalysed by precorrin-6B C5,15-methyltransferase / cobalt-precorrin-6B C5,C15-methyltransferase: cbiE (KIH39_12970).
- Cobalt-precorrin 7 <=> Cobalt-precorrin 8. Cobalt-precorrin 7 + S-Adenosyl-L-methionine <=> Cobalt-precorrin 8 + S-Adenosyl-L-homocysteine (R07775, EC 2.1.1.289). Catalysed by precorrin-6B C5,15-methyltransferase / cobalt-precorrin-6B C5,C15-methyltransferase: cbiE.
- 15-cis-Phytoene <=> all-trans-Phytofluene. 15-cis-Phytoene + Acceptor <=> all-trans-Phytofluene + Reduced acceptor (R09692, EC 1.3.99.28, 1.3.99.29, 1.3.99.31). Catalysed by phytoene desaturase: crtI (KIH39_01655).
- all-trans-Phytofluene <=> all-trans-zeta-Carotene. all-trans-Phytofluene + Acceptor <=> all-trans-zeta-Carotene + Reduced acceptor (R04787, EC 1.3.99.28, 1.3.99.29, 1.3.99.31). Catalysed by phytoene desaturase: crtI.
- all-trans-zeta-Carotene <=> all-trans-Neurosporene. all-trans-zeta-Carotene + Reduced acceptor + Oxygen <=> all-trans-Neurosporene + 2 H2O + Acceptor (R04798, EC 1.3.99.26, 1.3.99.28, 1.3.99.31). Catalysed by phytoene desaturase: crtI.
- all-trans-Neurosporene <=> Lycopene. all-trans-Neurosporene + Reduced acceptor + Oxygen <=> Lycopene + Acceptor + 2 H2O (R04800, EC 1.3.99.26, 1.3.99.31). Catalysed by phytoene desaturase: crtI.
- trans-Anhydromevalonate 5-phosphate <=> Isopentenyl phosphate. trans-Anhydromevalonate 5-phosphate <=> Isopentenyl phosphate + CO2 (R12895, EC 4.1.1.126). Catalysed by flavin prenyltransferase: KIH39_02435.
- 5-Oxopentanoate <=> Glutarate. 5-Oxopentanoate + NAD+ + H2O <=> Glutarate + NADH + H+ (R02401, EC 1.2.1.20). Catalysed by succinate-semialdehyde dehydrogenase / glutarate-semialdehyde dehydrogenase: KIH39_16240.
- L-2-Aminoadipate <=> 2-Oxoadipate. L-2-Aminoadipate + 2-Oxoglutarate <=> 2-Oxoadipate + L-Glutamate (R01939, EC 2.6.1.39). Catalysed by 2-aminoadipate transaminase: KIH39_10870.
- Precorrin 6Y <=> Precorrin 8X. 2 S-Adenosyl-L-methionine + Precorrin 6Y <=> 2 S-Adenosyl-L-homocysteine + Precorrin 8X + CO2 (R05149, EC 2.1.1.132). Catalysed by precorrin-6B C5,15-methyltransferase / cobalt-precorrin-6B C5,C15-methyltransferase: cbiE.
- Hydrogenobyrinate a,c diamide <=> Cob(II)yrinate a,c diamide. Hydrogenobyrinate a,c diamide + Cobalt ion + ATP + H2O <=> Cob(II)yrinate a,c diamide + Orthophosphate + ADP + H+ (R05227, EC 6.6.1.2). Catalysed by cobaltochelatase CobN: KIH39_04600.
- 2-Phosphoglycolate <=> Glycolate. 2-Phosphoglycolate + H2O <=> Glycolate + Orthophosphate (R01334, EC 3.1.3.18). Catalysed by phosphoglycolate phosphatase: KIH39_01155, KIH39_10730, KIH39_24685.
- Glycolate + Oxygen <=> Glyoxylate + Hydrogen peroxide (R00475, EC 1.1.3.15). Catalysed by glycolate dehydrogenase FAD-linked subunit: KIH39_06010; glycolate dehydrogenase FAD-binding subunit: KIH39_06015; glycolate dehydrogenase iron-sulfur subunit: KIH39_06020.
- Glyoxylate + L-Glutamate <=> 2-Oxoglutarate + Glycine. Glycine + 2-Oxoglutarate <=> Glyoxylate + L-Glutamate (R00372, EC 2.6.1.44, 2.6.1.-). Catalysed by alanine-glyoxylate transaminase / (R)-3-amino-2-methylpropionate-pyruvate transaminase: KIH39_06075; alanine-glyoxylate transaminase / serine-glyoxylate transaminase / serine-pyruvate transaminase: KIH39_16300; 2-aminoadipate transaminase: KIH39_10870.
- Glyoxylate <=> Glycine. L-Alanine + Glyoxylate <=> Pyruvate + Glycine (R00369, EC 2.6.1.44, 2.6.1.-). Catalysed by alanine-glyoxylate transaminase / (R)-3-amino-2-methylpropionate-pyruvate transaminase: KIH39_06075; alanine-glyoxylate transaminase / serine-glyoxylate transaminase / serine-pyruvate transaminase: KIH39_16300; 2-aminoadipate transaminase: KIH39_10870.
- Demethylmenaquinol <=> Menaquinol. Demethylmenaquinol + S-Adenosyl-L-methionine <=> Menaquinol + S-Adenosyl-L-homocysteine (R09736, EC 2.1.1.163). Catalysed by demethylmenaquinone methyltransferase / 2-methoxy-6-polyprenyl-1,4-benzoquinol methylase: ubiE (KIH39_02125).
- 4-Hydroxybenzoate + all-trans-Polyprenyl diphosphate <=> 4-Hydroxy-3-polyprenylbenzoate. all-trans-Polyprenyl diphosphate + 4-Hydroxybenzoate <=> 4-Hydroxy-3-polyprenylbenzoate + Diphosphate (R05000, EC 2.5.1.39). Catalysed by 4-hydroxybenzoate polyprenyltransferase: ubiA (KIH39_20090).
- 4-Hydroxy-3-polyprenylbenzoate <=> 2-Polyprenylphenol. 2-Polyprenylphenol + CO2 <=> 4-Hydroxy-3-polyprenylbenzoate (R04985, EC 4.1.1.98). Catalysed by 4-hydroxy-3-polyprenylbenzoate decarboxylase: KIH39_26070; flavin prenyltransferase: KIH39_02435.
- 2-Methoxy-6-all-trans-polyprenyl-1,4-benzoquinol <=> 5-Methoxy-2-methyl-3-(all-trans-polyprenyl)benzene-1,4-diol. S-Adenosyl-L-methionine + 2-Methoxy-6-all-trans-polyprenyl-1,4-benzoquinol <=> S-Adenosyl-L-homocysteine + 5-Methoxy-2-methyl-3-(all-trans-polyprenyl)benzene-1,4-diol (R09737, EC 2.1.1.201). Catalysed by demethylmenaquinone methyltransferase / 2-methoxy-6-polyprenyl-1,4-benzoquinol methylase: ubiE.
- 2,3,4,5-Tetrahydrodipicolinate <=> N-Acetyl-L-2-amino-6-oxopimelate. 2,3,4,5-Tetrahydrodipicolinate + Acetyl-CoA + H2O <=> N-Acetyl-L-2-amino-6-oxopimelate + CoA (R04364, EC 2.3.1.89). Catalysed by tetrahydrodipicolinate N-acetyltransferase: KIH39_07755.
- D-Xylulose <=> D-Xylulose 5-phosphate. ATP + D-Xylulose <=> ADP + D-Xylulose 5-phosphate (R01639, EC 2.7.1.17). Catalysed by xylulokinase: KIH39_04105.
- N-Succinyl-2-L-amino-6-oxoheptanedioate <=> N-Succinyl-LL-2,6-diaminoheptanedioate. N-Succinyl-LL-2,6-diaminoheptanedioate + 2-Oxoglutarate <=> N-Succinyl-2-L-amino-6-oxoheptanedioate + L-Glutamate (R04475, EC 2.6.1.17). Catalysed by acetylornithine/N-succinyldiaminopimelate aminotransferase: KIH39_12380.
- Cob(II)yrinate a,c diamide <=> Adenosyl cobyrinate a,c diamide. 2 ATP + 2 Cob(II)yrinate a,c diamide + [Reduced NADPH---hemoprotein reductase] <=> 2 Triphosphate + 2 Adenosyl cobyrinate a,c diamide + [Oxidized NADPH---hemoprotein reductase] (R12184, EC 2.5.1.17). Catalysed by cob(I)alamin adenosyltransferase: KIH39_17385.
- Phenylacetic acid <=> Phenylacetyl-CoA. ATP + Phenylacetic acid + CoA <=> AMP + Diphosphate + Phenylacetyl-CoA (R02539, EC 6.2.1.30). Catalysed by phenylacetate-CoA ligase: KIH39_13570.
- 3,4-Dihydroxy-L-phenylalanine <=> 4,5-seco-Dopa. 3,4-Dihydroxy-L-phenylalanine + Oxygen <=> 4,5-seco-Dopa (R08836, EC 1.13.11.-). Catalysed by 4,5-DOPA dioxygenase extradiol: ygiD (KIH39_23605).
- L-Formylkynurenine <=> L-Kynurenine. L-Formylkynurenine + H2O <=> Formate + L-Kynurenine (R01959, EC 3.5.1.9). Catalysed by arylformamidase: KIH39_26340.
- L-Leucine <=> 4-Methyl-2-oxopentanoate. L-Leucine + 2-Oxoglutarate <=> 4-Methyl-2-oxopentanoate + L-Glutamate (R01090, EC 2.6.1.42). Catalysed by branched-chain amino acid aminotransferase: KIH39_06920, ilvE.
- 4-Methyl-2-oxopentanoate + Thiamin diphosphate <=> 3-Methyl-1-hydroxybutyl-ThPP + CO2 (R07601, EC 1.2.4.4). Catalysed by 2-oxoisovalerate dehydrogenase E1 component subunit alpha: KIH39_12965; 2-oxoisovalerate dehydrogenase E1 component subunit beta: KIH39_12960.
- 3-Methyl-1-hydroxybutyl-ThPP + Enzyme N6-(lipoyl)lysine <=> [Dihydrolipoyllysine-residue (2-methylpropanoyl)transferase] S-(3-methylbutanoyl)dihydrolipoyllysine + Thiamin diphosphate (R07602, EC 1.2.4.4). Catalysed by 2-oxoisovalerate dehydrogenase E1 component subunit alpha: KIH39_12965; 2-oxoisovalerate dehydrogenase E1 component subunit beta: KIH39_12960.
- 3-Methylcrotonyl-CoA <=> 3-Methylglutaconyl-CoA. ATP + 3-Methylcrotonyl-CoA + HCO3- <=> ADP + Orthophosphate + 3-Methylglutaconyl-CoA (R04138, EC 6.4.1.4). Catalysed by 3-methylcrotonyl-CoA carboxylase beta subunit: KIH39_11430.
- 3-Methylglutaconyl-CoA <=> (S)-3-Hydroxy-3-methylglutaryl-CoA. (S)-3-Hydroxy-3-methylglutaryl-CoA <=> 3-Methylglutaconyl-CoA + H2O (R02085, EC 4.2.1.18). Catalysed by methylglutaconyl-CoA hydratase: KIH39_04390.
- Oxaloacetate <=> Phosphoenolpyruvate. ATP + Oxaloacetate <=> ADP + Phosphoenolpyruvate + CO2 (R00341, EC 4.1.1.49). Catalysed by phosphoenolpyruvate carboxykinase (ATP): pckA (KIH39_02645).
- GDP-mannose <=> GDP-L-galactose (R00889, EC 5.1.3.18). Catalysed by GDP-D-mannose 3', 5'-epimerase: KIH39_07675.
- Isopenicillin N <=> Penicillin N (R04147, EC 5.1.1.17). Catalysed by isopenicillin-N epimerase: KIH39_02625.
- Oxaloacetate <=> L-Aspartate. L-Aspartate + 2-Oxoglutarate <=> Oxaloacetate + L-Glutamate (R00355, EC 2.6.1.1). Catalysed by aspartate aminotransferase: KIH39_03260, KIH39_03925, KIH39_04345.
- CO2 <=> Formylmethanofuran. Formylmethanofuran + 2 Oxidized ferredoxin + H2O <=> Methanofuran + 2 Reduced ferredoxin + CO2 + 2 H+ (R03015, EC 1.2.7.12). Catalysed by formylmethanofuran dehydrogenase subunit A: KIH39_13065; formylmethanofuran dehydrogenase subunit B: KIH39_23515; formylmethanofuran dehydrogenase subunit C: KIH39_20975.
- Formylmethanofuran <=> 5-Formyl-5,6,7,8-tetrahydromethanopterin. Formylmethanofuran + 5,6,7,8-Tetrahydromethanopterin <=> Methanofuran + 5-Formyl-5,6,7,8-tetrahydromethanopterin (R03390, EC 2.3.1.101). Catalysed by formylmethanofuran--tetrahydromethanopterin N-formyltransferase: fhcD (KIH39_17475).
- 5-Formyl-5,6,7,8-tetrahydromethanopterin <=> 5,10-Methenyltetrahydromethanopterin. 5,10-Methenyltetrahydromethanopterin + H2O <=> 5-Formyl-5,6,7,8-tetrahydromethanopterin + H+ (R03464, EC 3.5.4.27). Catalysed by methenyltetrahydromethanopterin cyclohydrolase: mch (KIH39_22355).
- Anthraniloyl-CoA <=> 2-Methylquinolin-4-ol. Anthraniloyl-CoA + 2 Malonyl-CoA <=> 2-Methylquinolin-4-ol + 3 CO2 + 3 CoA (R12049, EC 2.3.1.-). Catalysed by acyl carrier protein: KIH39_05040, KIH39_12465, KIH39_20840.
- Indoleglycerol phosphate <=> Indole. Indoleglycerol phosphate <=> Indole + D-Glyceraldehyde 3-phosphate (R02340, EC 4.2.1.20). Catalysed by tryptophan synthase alpha chain: KIH39_05515; tryptophan synthase beta chain: trpB.
- Acetate <=> Acetyl phosphate. ATP + Acetate <=> ADP + Acetyl phosphate (R00315, EC 2.7.2.1). Catalysed by acetate kinase: KIH39_14080, KIH39_19495.
- Acetate <=> Acetyl-CoA. ATP + Acetate + CoA <=> AMP + Diphosphate + Acetyl-CoA (R00235, EC 6.2.1.1). Catalysed by acetyl-CoA synthetase: acs (KIH39_01350), KIH39_05300.
- L-Gulonate <=> L-Gulono-1,4-lactone. L-Gulono-1,4-lactone + H2O <=> L-Gulonate (R02933, EC 3.1.1.17). Catalysed by gluconolactonase: KIH39_06230, KIH39_21710, KIH39_26095.
- CO2 <=> Formate. CO2 + Hydrogen <=> Formate (R12754, EC 1.17.98.5). Catalysed by formate dehydrogenase (hydrogenase) / hydrogen-dependent carbon dioxide reductase: KIH39_23365.
- 5,10-Methylenetetrahydrofolate <=> 5-Methyltetrahydrofolate. 5-Methyltetrahydrofolate + NAD+ <=> 5,10-Methylenetetrahydrofolate + NADH + H+ (R07168, EC 1.5.1.54). Catalysed by methionine synthase / methylenetetrahydrofolate reductase (NADH): KIH39_26180.
- 3-Amino-2-oxopropyl phosphate <=> Pyridoxine phosphate. 3-Amino-2-oxopropyl phosphate + 1-Deoxy-D-xylulose 5-phosphate <=> Pyridoxine phosphate + Orthophosphate + 2 H2O (R05838, EC 2.6.99.2). Catalysed by pyridoxine 5-phosphate synthase: KIH39_02900.
- Pyridoxine phosphate <=> Pyridoxal phosphate. Pyridoxine phosphate + Oxygen <=> Hydrogen peroxide + Pyridoxal phosphate (R00278, EC 1.4.3.5). Catalysed by pyridoxamine 5'-phosphate oxidase: pdxH (KIH39_16785).
- IMP <=> Inosine. IMP + H2O <=> Inosine + Orthophosphate (R01126, EC 3.1.3.5). Catalysed by 5'-nucleotidase: KIH39_18090; 5'/3'-nucleotidase: surE.
- AMP <=> Adenosine. AMP + H2O <=> Adenosine + Orthophosphate (R00183, EC 3.1.3.5). Catalysed by 5'-nucleotidase: KIH39_18090; 5'/3'-nucleotidase: surE.
- Inosine <=> Hypoxanthine. Inosine + Orthophosphate <=> Hypoxanthine + alpha-D-Ribose 1-phosphate (R01863, EC 2.4.2.1). Catalysed by purine-nucleoside phosphorylase: KIH39_00305, KIH39_04425.
- Thiamin monophosphate <=> Thiamine. Thiamin monophosphate + H2O <=> Thiamine + Orthophosphate (R02135, EC 3.1.3.100). Catalysed by ribosome biogenesis GTPase / thiamine phosphate phosphatase: rsgA (KIH39_20415).
- L-Tryptophan <=> Tryptamine. L-Tryptophan <=> Tryptamine + CO2 (R00685, EC 4.1.1.105, 4.1.1.28). Catalysed by aromatic-L-amino-acid/L-tryptophan decarboxylase: KIH39_17370.
- 2-trans,6-trans-Farnesal <=> Farnesoic acid. 2-trans,6-trans-Farnesal + NAD+ + H2O <=> Farnesoic acid + NADH + H+ (R08146, EC 1.2.1.3). Catalysed by aldehyde dehydrogenase (NAD+): KIH39_03590, KIH39_13395.
- 7,8-Dihydroneopterin 3'-triphosphate <=> 6-Pyruvoyltetrahydropterin. 7,8-Dihydroneopterin 3'-triphosphate <=> 6-Pyruvoyltetrahydropterin + Triphosphate (R04286, EC 4.2.3.12). Catalysed by 6-pyruvoyltetrahydropterin/6-carboxytetrahydropterin synthase: KIH39_13110, KIH39_25365.
- UDP-N-acetyl-3-(1-carboxyvinyl)-D-glucosamine <=> UDP-N-acetylmuramate. UDP-N-acetylmuramate + NAD+ <=> UDP-N-acetyl-3-(1-carboxyvinyl)-D-glucosamine + NADH + H+ (R03191, EC 1.3.1.98). Catalysed by UDP-N-acetylmuramate dehydrogenase: KIH39_12935.
- UDP-N-acetyl-3-(1-carboxyvinyl)-D-glucosamine <=> UDP-N-acetylmuramate. UDP-N-acetylmuramate + NADP+ <=> UDP-N-acetyl-3-(1-carboxyvinyl)-D-glucosamine + NADPH + H+ (R03192, EC 1.3.1.98). Catalysed by UDP-N-acetylmuramate dehydrogenase: KIH39_12935.
- (2R)-3-Sulfolactate <=> 3-Sulfopyruvate. (2R)-3-Sulfolactate + NAD+ <=> 3-Sulfopyruvate + NADH + H+ (R07136, EC 1.1.1.37). Catalysed by malate dehydrogenase: KIH39_00690.
- D-Glucuronate <=> D-Fructuronate (R01482, EC 5.3.1.12). Catalysed by glucuronate isomerase: KIH39_11330.
- L-Tyrosine <=> 3-(4-Hydroxyphenyl)pyruvate. L-Tyrosine + 2-Oxoglutarate <=> 3-(4-Hydroxyphenyl)pyruvate + L-Glutamate (R00734, EC 2.6.1.1, 2.6.1.9). Catalysed by aspartate aminotransferase: KIH39_03260, KIH39_03925, KIH39_04345; histidinol-phosphate aminotransferase: hisC.
- 3-(4-Hydroxyphenyl)pyruvate <=> Homogentisate. 3-(4-Hydroxyphenyl)pyruvate + Oxygen <=> Homogentisate + CO2 (R02521, EC 1.13.11.27). Catalysed by 4-hydroxyphenylpyruvate dioxygenase: hppD (KIH39_07215).
- Homogentisate <=> 4-Maleylacetoacetate. Homogentisate + Oxygen <=> 4-Maleylacetoacetate (R02519, EC 1.13.11.5). Catalysed by homogentisate 1,2-dioxygenase: KIH39_07235.
- O-Phospho-L-homoserine <=> L-Threonine. O-Phospho-L-homoserine + H2O <=> L-Threonine + Orthophosphate (R01466, EC 4.2.3.1). Catalysed by threonine synthase: thrC (KIH39_06770), KIH39_21785, KIH39_25600.
- L-Xylulose 5-phosphate <=> L-Ribulose 5-phosphate. L-Ribulose 5-phosphate <=> L-Xylulose 5-phosphate (R03244, EC 5.1.3.22). Catalysed by L-ribulose-5-phosphate 3-epimerase: KIH39_01785, KIH39_12845, KIH39_13170, KIH39_17180.
- D-Galacturonate <=> D-Tagaturonate (R01983, EC 5.3.1.12). Catalysed by glucuronate isomerase: KIH39_11330.
- Acetoacetate <=> (R)-3-Hydroxybutanoate. (R)-3-Hydroxybutanoate + NAD+ <=> Acetoacetate + NADH + H+ (R01361, EC 1.1.1.30). Catalysed by 3-hydroxybutyrate dehydrogenase: KIH39_06180.
- Sarcosine <=> Glycine. Sarcosine + H2O + Oxygen <=> Glycine + Formaldehyde + Hydrogen peroxide (R00610, EC 1.5.3.1). Catalysed by sarcosine oxidase: solA (KIH39_13280).
- 3-Aminopropanal <=> beta-Alanine. 3-Aminopropanal + NAD+ + H2O <=> beta-Alanine + NADH + H+ (R00904, EC 1.2.1.3). Catalysed by aldehyde dehydrogenase (NAD+): KIH39_03590, KIH39_13395.
- Decaprenol phosphate + UDP-N-acetyl-D-glucosamine <=> GlcNAc-pyrophosphoryldecaprenol. UDP-N-acetyl-D-glucosamine + Decaprenol phosphate <=> UMP + GlcNAc-pyrophosphoryldecaprenol (R12075, EC 2.7.8.35). Catalysed by UDP-GlcNAc:undecaprenyl-phosphate/decaprenyl-phosphate GlcNAc-1-phosphate transferase: KIH39_24425.
- N-Acetyl-alpha-D-galactosamine 1-phosphate <=> UDP-N-acetyl-D-galactosamine. UTP + N-Acetyl-alpha-D-galactosamine 1-phosphate <=> Diphosphate + UDP-N-acetyl-D-galactosamine (R10183, EC 2.7.7.83). Catalysed by UDP-N-acetylglucosamine/UDP-N-acetylgalactosamine diphosphorylase: KIH39_26205.
- 1D-myo-Inositol 3-phosphate <=> myo-Inositol. 1D-myo-Inositol 3-phosphate + H2O <=> myo-Inositol + Orthophosphate (R01187, EC 3.1.3.25). Catalysed by myo-inositol-1(or 4)-monophosphatase: KIH39_12415.
- 5-Hydroxy-L-tryptophan <=> Serotonin. 5-Hydroxy-L-tryptophan <=> Serotonin + CO2 (R02701, EC 4.1.1.28). Catalysed by aromatic-L-amino-acid/L-tryptophan decarboxylase: KIH39_17370.
- (R)-2-Methylmalate <=> 2-Methylmaleate. (R)-2-Methylmalate <=> 2-Methylmaleate + H2O (R03896, EC 4.2.1.35). Catalysed by 3-isopropylmalate/(R)-2-methylmalate dehydratase large subunit: KIH39_04765; 3-isopropylmalate/(R)-2-methylmalate dehydratase small subunit: KIH39_20245.
- 2-Methylmaleate <=> D-erythro-3-Methylmalate. 2-Methylmaleate + H2O <=> D-erythro-3-Methylmalate (R03898, EC 4.2.1.35). Catalysed by 3-isopropylmalate/(R)-2-methylmalate dehydratase large subunit: KIH39_04765; 3-isopropylmalate/(R)-2-methylmalate dehydratase small subunit: KIH39_20245.
- D-Galacturonate <=> L-Galactonate. L-Galactonate + NADP+ <=> D-Galacturonate + NADPH + H+ (R07676, EC 1.1.1.-). Catalysed by D-galacturonate reductase: KIH39_05600.
- D-Galacturonate <=> L-Galactonate. L-Galactonate + NAD+ <=> D-Galacturonate + NADH + H+ (R10565, EC 1.1.1.-). Catalysed by D-galacturonate reductase: KIH39_05600.
- 1-Acyl-sn-glycerol 3-phosphate <=> Phosphatidate. Phosphatidate + CoA <=> 1-Acyl-sn-glycerol 3-phosphate + Acyl-CoA (R02241, EC 2.3.1.51). Catalysed by 1-acyl-sn-glycerol-3-phosphate acyltransferase: KIH39_26000.
- (S)-1-Pyrroline-5-carboxylate <=> L-Proline. L-Proline + NAD+ <=> (S)-1-Pyrroline-5-carboxylate + NADH + H+ (R01248, EC 1.5.1.2). Catalysed by pyrroline-5-carboxylate reductase: proC.
- 4-Amino-5-hydroxymethyl-2-methylpyrimidine diphosphate + 4-Methyl-5-(2-phosphooxyethyl)thiazole <=> Thiamin monophosphate. 4-Amino-5-hydroxymethyl-2-methylpyrimidine diphosphate + 4-Methyl-5-(2-phosphooxyethyl)thiazole <=> Diphosphate + Thiamin monophosphate (R03223, EC 2.5.1.3). Catalysed by thiamine-phosphate pyrophosphorylase: KIH39_03705.
- Sedoheptulose 7-phosphate <=> D-glycero-alpha-D-manno-Heptose 7-phosphate (R09769, EC 5.3.1.28). Catalysed by D-sedoheptulose 7-phosphate isomerase: KIH39_03390.
- 3-Phospho-D-glycerate <=> 3-Phosphonooxypyruvate. 3-Phospho-D-glycerate + NAD+ <=> 3-Phosphonooxypyruvate + NADH + H+ (R01513, EC 1.1.1.95). Catalysed by D-3-phosphoglycerate dehydrogenase / 2-oxoglutarate reductase: KIH39_02990, serA (KIH39_16795).
- Chorismate <=> Prephenate (R01715, EC 5.4.99.5). Catalysed by chorismate mutase / prephenate dehydratase: pheA (KIH39_11110).
- Prephenate <=> Phenylpyruvate. Prephenate <=> Phenylpyruvate + H2O + CO2 (R01373, EC 4.2.1.51). Catalysed by chorismate mutase / prephenate dehydratase: pheA.
- Phenylpyruvate <=> L-Phenylalanine. L-Phenylalanine + 2-Oxoglutarate <=> Phenylpyruvate + L-Glutamate (R00694, EC 2.6.1.1, 2.6.1.9). Catalysed by aspartate aminotransferase: KIH39_03260, KIH39_03925, KIH39_04345; histidinol-phosphate aminotransferase: hisC.
- alpha-D-Glucose 6-phosphate <=> D-Glucose 1-phosphate. D-Glucose 1-phosphate <=> alpha-D-Glucose 6-phosphate (R00959, EC 5.4.2.2). Catalysed by phosphoglucomutase: KIH39_20965.
- Phosphatidate <=> CDP-diacylglycerol. CTP + Phosphatidate <=> Diphosphate + CDP-diacylglycerol (R01799, EC 2.7.7.41). Catalysed by phosphatidate cytidylyltransferase: KIH39_05825.
- L-Arogenate <=> L-Phenylalanine. L-Arogenate <=> L-Phenylalanine + H2O + CO2 (R00691, EC 4.2.1.51). Catalysed by chorismate mutase / prephenate dehydratase: pheA.
- UDP-N-acetyl-alpha-D-glucosamine <=> UDP-N-acetyl-D-mannosamine (R00420, EC 5.1.3.14). Catalysed by UDP-N-acetylglucosamine 2-epimerase (non-hydrolysing): wecB (KIH39_20135).
- Ubiquinone + NADH + H+ => Ubiquinol + NAD+. Ubiquinone + NADH + H+ + 4 H+ <=> Ubiquinol + NAD+ + 4 H+ (R11945, EC 7.1.1.2). Catalysed by NADH-quinone oxidoreductase subunit A: KIH39_17195; NADH-quinone oxidoreductase subunit B: KIH39_17200, nuoB (KIH39_22215); NADH-quinone oxidoreductase subunit C: KIH39_17205, KIH39_22220; NADH-quinone oxidoreductase subunit D: KIH39_18985, KIH39_22230; NADH-quinone oxidoreductase subunit E: KIH39_22240; NADH-quinone oxidoreductase subunit F: nuoF (KIH39_22245), KIH39_23355; NADH-quinone oxidoreductase subunit G: KIH39_22260; NADH-quinone oxidoreductase subunit H: nuoH (KIH39_04850), nuoH (KIH39_22265); NADH-quinone oxidoreductase subunit I: KIH39_17190, KIH39_22270; NADH-quinone oxidoreductase subunit J: KIH39_04845, KIH39_22275; NADH-quinone oxidoreductase subunit K: nuoK (KIH39_04840), nuoK (KIH39_22280); NADH-quinone oxidoreductase subunit L: nuoL (KIH39_04835), nuoL (KIH39_22285); NADH-quinone oxidoreductase subunit M: KIH39_04830, KIH39_22290; NADH-quinone oxidoreductase subunit N: KIH39_04825, KIH39_22295.
- D-Ribose 5-phosphate <=> 5-Phospho-alpha-D-ribose 1-diphosphate. ATP + D-Ribose 5-phosphate <=> AMP + 5-Phospho-alpha-D-ribose 1-diphosphate (R01049, EC 2.7.6.1). Catalysed by ribose-phosphate pyrophosphokinase: KIH39_19905.
- Thiosulfate <=> Sulfate. Thiosulfate + 5 H2O + 8 Ferricytochrome c <=> 2 Sulfate + 8 Ferrocytochrome c + 10 H+ (R10151). Catalysed by sulfur-oxidizing protein SoxY: KIH39_18830.
- Plastoquinol + Oxidized plastocyanin => Plastoquinone + Reduced plastocyanin. Plastoquinol + 2 Oxidized plastocyanin + 2 H+ <=> Plastoquinone + 2 Reduced plastocyanin + 4 H+ (R03817, EC 7.1.1.6). Catalysed by cytochrome b6-f complex iron-sulfur subunit: KIH39_17465.
- 2-Oxoadipate <=> Glutaryl-CoA. 2-Oxoadipate + CoA + NAD+ <=> Glutaryl-CoA + CO2 + NADH + H+ (R01933, EC 1.2.1.-). Catalysed by dihydrolipoyl dehydrogenase: lpdA; 2-oxoglutarate dehydrogenase E2 component (dihydrolipoamide succinyltransferase): odhB.
- Malonyl-[acyl-carrier protein] + Hexadecanoyl-[acp] <=> 3-Oxostearoyl-[acp]. Hexadecanoyl-[acp] + Malonyl-[acyl-carrier protein] <=> 3-Oxostearoyl-[acp] + Acyl-carrier protein + CO2 (R07762, EC 2.3.1.179). Catalysed by 3-oxoacyl-[acyl-carrier-protein] synthase II: fabF, KIH39_16340, KIH39_20360, KIH39_20850, KIH39_20855.
- 3-Oxostearoyl-[acp] <=> (3R)-3-Hydroxyoctadecanoyl-[acyl-carrier protein]. 3-Oxostearoyl-[acp] + NADPH + H+ <=> (3R)-3-Hydroxyoctadecanoyl-[acyl-carrier protein] + NADP+ (R07763, EC 1.1.1.100). Catalysed by 3-oxoacyl-[acyl-carrier protein] reductase: KIH39_02545, KIH39_13630, fabG.
- (3R)-3-Hydroxyoctadecanoyl-[acyl-carrier protein] <=> (2E)-Octadecenoyl-[acp]. (3R)-3-Hydroxyoctadecanoyl-[acyl-carrier protein] <=> (2E)-Octadecenoyl-[acp] + H2O (R07764, EC 2.3.1.-, 4.2.1.-). Catalysed by 3-hydroxyacyl-[acyl-carrier-protein] dehydratase: KIH39_03075, KIH39_20830, KIH39_20845.
- (2E)-Octadecenoyl-[acp] <=> Octadecanoyl-[acyl-carrier protein]. (2E)-Octadecenoyl-[acp] + NADH + H+ <=> Octadecanoyl-[acyl-carrier protein] + NAD+ (R07765, EC 1.3.1.9). Catalysed by enoyl-[acyl-carrier protein] reductase I: KIH39_21330.
- Octanoic acid <=> [Lipoyl-carrier protein E2]-N6-octanoyl-L-lysine. ATP + Octanoic acid + Lipoyl-carrier protein E2 <=> [Lipoyl-carrier protein E2]-N6-octanoyl-L-lysine + AMP + Diphosphate (R12429, EC 6.3.1.20). Catalysed by lipoate---protein ligase: KIH39_14705.
- Retinol <=> Retinal. Retinol + NAD+ <=> Retinal + NADH + H+ (R02124, EC 1.1.1.1). Catalysed by alcohol dehydrogenase, propanol-preferring: KIH39_09030.
- CoA <=> Acyl-carrier protein. CoA + Apo-[acyl-carrier protein] <=> Adenosine 3',5'-bisphosphate + Acyl-carrier protein (R01625, EC 2.7.8.7, 2.7.8.-). Catalysed by holo-[acyl-carrier protein] synthase: KIH39_11670; 4'-phosphopantetheinyl transferase: KIH39_12500.
- Acyl-carrier protein <=> Pantetheine 4'-phosphate. Acyl-carrier protein + H2O <=> Pantetheine 4'-phosphate + Apo-[acyl-carrier protein] (R01623, EC 3.1.4.14). Catalysed by acyl carrier protein phosphodiesterase: KIH39_02315.
- Hexadecanoyl-[acp] <=> Hexadecenoyl-[acyl-carrier protein]. Hexadecanoyl-[acp] + 2 Reduced ferredoxin + Oxygen + 2 H+ <=> Hexadecenoyl-[acyl-carrier protein] + 2 Oxidized ferredoxin + 2 H2O (R08161, EC 1.14.19.2). Catalysed by acyl-[acyl-carrier protein] desaturase: KIH39_13380.
- 3-Oxopropanoate <=> beta-Alanine. beta-Alanine + 2-Oxoglutarate <=> 3-Oxopropanoate + L-Glutamate (R00908, EC 2.6.1.19). Catalysed by 4-aminobutyrate aminotransferase: KIH39_03595.
- 2,5-Dichloro-4-oxohex-2-enedioate <=> 2,5-Dichloro-carboxymethylenebut-2-en-4-olide. 2,5-Dichloro-carboxymethylenebut-2-en-4-olide + H2O <=> 2,5-Dichloro-4-oxohex-2-enedioate (R06835, EC 3.1.1.45). Catalysed by carboxymethylenebutenolidase: KIH39_15260.
